Path2Models BMID000000142782: Ubiquinone and other terpenoid-quinone biosynthesis
Organism: Chlamydia trachomatis L2b/Canada2
12 reactions and 4 genes.
The model assigns no subsystems; reactions are grouped by the KEGG pathway of their KEGG reaction, so a group may be only a fragment of its pathway. Arrows are two-way because the pipeline did not curate directions.

1. 4-hydroxy-3-polyprenylbenzoate carboxy-lyase, EC 4.1.1.-
   H(+) + 4-Hydroxy-3-polyprenylbenzoate <=> CO(2) + 2-Polyprenylphenol  (intracellular)
   Genes: L2BCAN2_00224
   KEGG R04985

2. 3-octaprenyl-4-hydroxybenzoate carboxy-lyase, EC 4.1.1.-
   H(+) + 4-hydroxy-3-octaprenylbenzoate <=> CO(2) + 2-octaprenylphenol  (intracellular)
   Genes: L2BCAN2_00224 or MetaCyc_GJU4_231_MONOMER
   KEGG R04986

3. R04987, EC 1.14.13.-
   3-(all-trans-octaprenyl)benzene-1,2-diol + H2O + NADP(+) <=> H(+) + 2-octaprenylphenol + dioxygen + NADPH  (intracellular)
   KEGG R04987

4. R06859, EC 2.1.1.163
   H(+) + Phylloquinone + S-adenosyl-L-homocysteine <=> S-adenosyl-L-methionine + demethylphylloquinone  (intracellular)
   Genes: L2BCAN2_00447
   KEGG R06859

5. S-adenosyl-L-methione:demethylmenaquinone methyltransferase, EC 2.1.1.163
   H(+) + S-adenosyl-L-homocysteine + Menaquinone <=> S-adenosyl-L-methionine + 2-Demethylmenaquinone  (intracellular)
   Genes: L2BCAN2_00447
   KEGG R04993

6. R08774, EC 2.1.1.201
   S-adenosyl-L-homocysteine + 2-Polyprenyl-3-methyl-6-methoxy-1,4-benzoquinone <=> S-adenosyl-L-methionine + 2-Polyprenyl-6-methoxy-1,4-benzoquinone  (intracellular)
   Genes: L2BCAN2_00447
   KEGG R08774

7. methyltransferase, EC 2.1.1.163, 2.1.1.201
   H(+) + S-adenosyl-L-homocysteine + 2-Octaprenyl-3-methyl-6-methoxy-1,4-benzoquinone <=> S-adenosyl-L-methionine + 6-methoxy-2-octaprenyl-1,4-benzoquinone  (intracellular)
   Genes: L2BCAN2_00447
   KEGG R04990

8. S-adenosyl-L-methionine:3-(all-trans-octaprenyl)benzene-1,2-diol 2-O-methyltransferase, EC 2.1.1.222, 2.1.1.64
   H(+) + 2-methoxy-6-(all-trans-octaprenyl)phenol + S-adenosyl-L-homocysteine <=> S-adenosyl-L-methionine + 3-(all-trans-octaprenyl)benzene-1,2-diol  (intracellular)
   KEGG R04988

9. Polyisopentenylpyrolinate:4-hydroxybenzoate nonaprenyltransferase, EC 2.5.1.-, 2.5.1.39
   H(+) + diphosphate(3-) + 4-Hydroxy-3-polyprenylbenzoate <=> 4-hydroxybenzoate + all-trans-Polyprenyl diphosphate  (intracellular)
   Genes: L2BCAN2_00223
   KEGG R05000

10. all-trans-octaprenyl-diphosphate:4-hydroxybenzoate 3-octaprenyltransferase, EC 2.5.1.-, 2.5.1.39
   4-hydroxybenzoate + all-trans-Octaprenyl diphosphate <=> diphosphate(3-) + 4-hydroxy-3-octaprenylbenzoate  (intracellular)
   Genes: L2BCAN2_00223
   KEGG R05615

11. R05616, EC 2.5.1.-, 2.5.1.39
   all-trans-Hexaprenyl diphosphate + 4-hydroxybenzoate <=> diphosphate(3-) + 3-hexaprenyl-4-hydroxybenzoate  (intracellular)
   KEGG R05616

12. solanesyl-diphosphate:4-hydroxybenzoate nonaprenyltransferase, EC 2.5.1.39
   H(+) + diphosphate(3-) + nonaprenyl-4-hydroxybenzoate <=> 4-hydroxybenzoate + Solanesyl diphosphate  (intracellular)
   KEGG R07273